Cardiolipin Biosynthesis CL(14:0/18:1(9Z)/16:1(9Z)/16:1(9Z)) (SMP0200889)

Organism: Homo sapiens
Category: Metabolic

Reactions among these elements
1. Dihydroxyacetone phosphate + NADH => Glycerol 3-phosphate + NAD; catalyst: Glycerol-3-phosphate dehydrogenase [NAD(+)], cytoplasmic (GPD1)
2. CDP-DG(14:0/18:1(9Z)) + Glycerol 3-phosphate => PGP(14:0/18:1(9Z)) + Cytidine monophosphate; catalyst: CDP-diacylglycerol--glycerol-3-phosphate 3-phosphatidyltransferase, mitochondrial
3. Tetradecanoyl-CoA  + Glycerol 3-phosphate => Coenzyme A + LysoPA(14:0/0:0); catalyst: Glycerol-3-phosphate acyltransferase (GPAM), glycerol-3-phosphate acyltransferase
4. LysoPA(14:0/0:0) + Oleoyl-CoA => Coenzyme A + PA(14:0/18:1(9Z)); catalyst: 1-Acyl-sn-glycerol-3-phosphate acyltransferase epsilon

Proteins
Glycerol-3-phosphate dehydrogenase [NAD(+)], cytoplasmic (GPD1, P21695); 1-Acyl-sn-glycerol-3-phosphate acyltransferase epsilon (AGPAT5, Q9NUQ2); Phosphatidate cytidylyltransferase 2 (CDS2, O95674); CDP-diacylglycerol--glycerol-3-phosphate 3-phosphatidyltransferase, mitochondrial (PGS1, Q32NB8); Phosphatidylglycerophosphatase and protein-tyrosine phosphatase 1 (PTPMT1, Q8WUK0); Cardiolipin synthase (CRLS1, Q9UJA2); Glycerol-3-phosphate acyltransferase

Genes in the diagram
GPAM

Metabolites
CDP-DG(14:0/18:1(9Z)); CDP-DG(16:1(9Z)/16:1(9Z)); Coenzyme A; Cytidine monophosphate; Cytidine triphosphate; Dihydroxyacetone phosphate; Glycerol 3-phosphate; Hydrogen Ion; LysoPA(14:0/0:0); NAD; NADH; Oleoyl-CoA; PA(14:0/18:1(9Z)); PG(16:0/16:0); PGP(14:0/18:1(9Z)); Phosphate; Pyrophosphate; Tetradecanoyl-CoA ; Water

Description
Cardiolipin (CL) is an important component of the inner mitochondrial membrane where it constitutes about 20% of the total lipid composition. It is essential for the optimal function of numerous enzymes that are involved in mitochondrial energy metabolism (Wikipedia). Cardiolipin biosynthesis occurs mainly in the mitochondria, but there also exists an alternative synthesis route for CDP-diacylglycerol that takes place in the endoplasmic reticulum. This second route may supplement this pathway. All membrane-localized enzymes are coloured dark green in the image. First, dihydroxyacetone phosphate (or glycerone phosphate) from glycolysis is used by the cytosolic enzyme glycerol-3-phosphate dehydrogenase [NAD(+)] to synthesize sn-glycerol 3-phosphate. Second, the mitochondrial outer membrane enzyme glycerol-3-phosphate acyltransferase esterifies an acyl-group to the sn-1 position of sn-glycerol 3-phosphate to form 1-acyl-sn-glycerol 3-phosphate (lysophosphatidic acid or LPA). Third, the enzyme 1-acyl-sn-glycerol-3-phosphate acyltransferase converts LPA into phosphatidic acid (PA or 1,2-diacyl-sn-glycerol 3-phosphate) by esterifying an acyl-group to the sn-2 position of the glycerol backbone. PA is then transferred to the inner mitochondrial membrane to continue cardiolipin synthesis. Fourth, magnesium-dependent phosphatidate cytidylyltransferase catalyzes the conversion of PA into CDP-diacylglycerol. Fifth, CDP-diacylglycerol--glycerol-3-phosphate 3-phosphatidyltransferase synthesizes phosphatidylglycerophosphate (PGP). Sixth, phosphatidylglycerophosphatase and protein-tyrosine phosphatase dephosphorylates PGP to form phosphatidylglycerol (PG). Last, cardiolipin synthase catalyzes the synthesis of cardiolipin by transferring a phosphatidyl group from a second CDP-diacylglycerol to PG. It requires a divalent metal cation cofactor.

References
PMID 16678169, PMID 21173190, PMID 22409430, PMID 16460752, PMID 24549054, PMID 7772607, PMID 14702039, PMID 17974005